Mismatch repair - Chlamydia psittaci WC
KEGG pathway cpsw03430
Organism: Chlamydia psittaci WC (Prokaryotes > Bacteria > Chlamydiota > Chlamydia)
Genes are placed on KEGG's reference pathway by orthology. The organism may not use every step.
Class: Genetic Information Processing > Replication and repair

[Genes]
  mutS (B603_0891): DNA mismatch repair protein MutS [K03555]
  mutL (B603_1026): DNA mismatch repair MutL family protein [K03572]
  pcrA (B603_1063): ATP-dependent DNA helicase pcrA [K03657; EC 5.6.2.4]
  xseA (B603_0345): exodeoxyribonuclease VII, large subunit [K03601; EC 3.1.11.6]
  B603_0344: exonuclease VII small subunit [K03602; EC 3.1.11.6]
  recJ (B603_0204): single-stranded-DNA-specific exonuclease RecJ [K07462; EC 3.1.-.-]
  ssb (B603_0452): single-strand binding family protein [K03111]
  dnaE (B603_0088): DNA polymerase III, alpha subunit [K02337; EC 2.7.7.7]
  dnaN (B603_0495): DNA polymerase III, beta subunit [K02338; EC 2.7.7.7]
  dnaX_1 (B603_0561): DNA polymerase III subunit gamma/tau [K02343; EC 2.7.7.7]
  dnaX (B603_0370): DNA polymerase III, subunits gamma and tau [K02343; EC 2.7.7.7]
  B603_0455: DNA polymerase III, delta subunit [K02340; EC 2.7.7.7]
  B603_0424: exonuclease, DNA polymerase III, epsilon subunit family domain protein [K02342; EC 2.7.7.7]
  B603_0100: exonuclease, DNA polymerase III, epsilon subunit family domain protein [K02342; EC 2.7.7.7]
  ligA (B603_0669): DNA ligase, NAD-dependent [K01972; EC 6.5.1.2]
